One subsystem of Path2Models BMID000000141069, a genome-scale metabolic model of Salmonella enterica subsp. arizonae serovar 62:z4,z23:- str. RSK2980: 16 reactions and 26 genes.
The model assigns no subsystems; reactions are grouped by the KEGG pathway of their KEGG reaction, so a group may be only a fragment of its pathway. Arrows are two-way because the pipeline did not curate directions.

reaction | equation | compartment | EC | gene rule | PMID
ATP:L-aspartate 4-phosphotransferase | ATP + L-aspartate(1-) ⇌ 4-phosphonato-L-aspartic acid(2-) + ADP | intracellular | 2.7.2.4 | SARI_02990 or SARI_03462 or SARI_03555 or MetaCyc_GH9O_1_MONOMER or MetaCyc_GH9O_5072_MONOMER or MetaCyc_GH9O_5187_MONOMER | -
L-Aspartate-4-semialdehyde:NADP+ oxidoreductase (phosphorylating) | H(+) + 4-phosphonato-L-aspartic acid(2-) + NADPH ⇌ L-aspartate 4-semialdehyde + NADP(+) + phosphate | intracellular | 1.2.1.11 | SARI_04089 or MetaCyc_GH9O_4384_MONOMER | -
L-Homoserine:NAD+ oxidoreductase | H(+) + NADH(2-) + L-aspartate 4-semialdehyde ⇌ L-homoserine zwitterion + NAD(+) | intracellular | 1.1.1.3 | SARI_02990 or SARI_03555 | -
L-homoserine:NADP+ oxidoreductase | H(+) + L-aspartate 4-semialdehyde + NADPH ⇌ L-homoserine zwitterion + NADP(+) | intracellular | 1.1.1.3 | SARI_02990 or SARI_03555 or MetaCyc_GH9O_1_MONOMER or MetaCyc_GH9O_5072_MONOMER | -
2,3,4,5-Tetrahydrodipicolinate:NADP+ oxidoreductase | H(+) + NADPH + (S)-2,3-dihydrodipicolinate ⇌ (S)-2,3,4,5-tetrahydrodipicolinate(2-) + NADP(+) | intracellular | 1.3.1.26 | SARI_02943 | -
2,3,4,5-Tetrahydrodipicolinate:NAD+ oxidoreductase | H(+) + NADH(2-) + (S)-2,3-dihydrodipicolinate ⇌ (S)-2,3,4,5-tetrahydrodipicolinate(2-) + NAD(+) | intracellular | 1.3.1.26 | SARI_02943 | -
Succinyl-CoA:2,3,4,5-tetrahydropyridine-2,6-dicarboxylate N-succinyltransferase | H2O + (S)-2,3,4,5-tetrahydrodipicolinate(2-) + succinyl-CoA(5-) ⇌ CoA + L-2-succinylamino-6-oxoheptanedioate(3-) | intracellular | 2.3.1.117 | SARI_02791 | -
N-Succinyl-L-2,6-diaminoheptanedioate:2-oxoglutarate amino-transferase | L-2-succinylamino-6-oxoheptanedioate(3-) + L-glutamate ⇌ N-(3-carboxylatopropionyl)-LL-2,6-diaminopimelate(2-) + 2-oxoglutarate | intracellular | 2.6.1.17 | SARI_04147 or MetaCyc_GH9O_4303_MONOMER | -
N-Succinyl-LL-2,6-diaminoheptanedioate amidohydrolase | succinate(2-) + (2S,6S)-2,6-diaminopimelic acid dizwitterion ⇌ N-(3-carboxylatopropionyl)-LL-2,6-diaminopimelate(2-) + H2O | intracellular | 3.5.1.18 | SARI_00399 or MetaCyc_GH9O_464_MONOMER | -
R04336 | H(+) + H2O + (S)-2,3,4,5-tetrahydrodipicolinate(2-) ⇌ (S)-2-amino-6-oxopimelate | intracellular | 3.5.99.- | - | -
L-aspartate-4-semialdehyde hydro-lyase [adding pyruvate and cyclizing; (2S,4S)-4-hydroxy-2,3,4,5-tetrahydrodipicolinate-forming] | pyruvate + L-aspartate 4-semialdehyde ⇌ H(+) + H2O + (4S)-4-hydroxy-2,3,4,5-tetrahydro-(2S)-dipicolinate | intracellular | 4.3.3.-, 4.3.3.7 | SARI_00393 or MetaCyc_GH9O_458_MONOMER | -
UDP-N-acetylmuramoyl-L-alanyl-D-glutamyl-meso-2,6-diaminoheptanedioate:D-alanyl-D-alanine ligase(ADP-forming) | H(+) + UDP-N-acetylmuramoyl-L-alanyl-D-glutamyl-6-carboxy-L-lysyl-D-alanyl-D-alanine + ADP + phosphate ⇌ UDP-N-acetylmuramoyl-L-alanyl-D-gamma-glutamyl-meso-2,6-diaminoheptanedioate(4-) + ATP + D-alanyl-D-alanine | intracellular | 6.3.2.10, 6.3.2.15 | SARI_02877 or MetaCyc_GH9O_157_MONOMER | -
UDP-N-acetylmuramoyl-L-alanyl-D-glutamate:(L)-meso-2,6-diaminoheptanedioate gamma-ligase (ADP-forming) | H(+) + UDP-N-acetylmuramoyl-L-alanyl-D-gamma-glutamyl-meso-2,6-diaminoheptanedioate(4-) + ADP + phosphate ⇌ ATP + meso-2,6-diaminopimelic acid dizwitterion + UDP-N-acetylmuramoyl-L-alanyl-D-glutamate(4-) | intracellular | 6.3.2.13 | SARI_02878 or MetaCyc_GH9O_156_MONOMER | -
LL-2,6-Diaminoheptanedioate 2-epimerase | (2S,6S)-2,6-diaminopimelic acid dizwitterion ⇌ meso-2,6-diaminopimelic acid dizwitterion | intracellular | 5.1.1.7 | SARI_03710 or MetaCyc_GH9O_4889_MONOMER | -
meso-2,6-diaminoheptanedioate carboxy-lyase (L-lysine-forming) | H(+) + meso-2,6-diaminopimelic acid dizwitterion ⇌ CO(2) + L-lysinium(1+) | intracellular | 4.1.1.20 | SARI_00539 or SARI_04643 or MetaCyc_GH9O_3742_MONOMER | -
2-Hydroxybutane-1,2,4-tricarboxylate hydro-lyase | H2O + but-1-ene-1,2,4-tricarboxylate ⇌ (2R)-homocitrate | intracellular | 4.2.1.114, 4.2.1.36, 4.2.1.79 | SARI_01250 | -

Genes: SARI_02990, SARI_03462, SARI_03555, MetaCyc_GH9O_1_MONOMER, MetaCyc_GH9O_5072_MONOMER, MetaCyc_GH9O_5187_MONOMER, SARI_04089, MetaCyc_GH9O_4384_MONOMER, SARI_02877, MetaCyc_GH9O_157_MONOMER, SARI_00393, MetaCyc_GH9O_458_MONOMER, SARI_02943, SARI_02791, SARI_04147, MetaCyc_GH9O_4303_MONOMER, SARI_00399, MetaCyc_GH9O_464_MONOMER, SARI_03710, MetaCyc_GH9O_4889_MONOMER, SARI_00539, SARI_04643, MetaCyc_GH9O_3742_MONOMER, SARI_02878, MetaCyc_GH9O_156_MONOMER, SARI_01250

Subsystem: Lysine biosynthesis